Pathway: Bacterial secretion system - Bifidobacterium breve S27
KEGG pathway bbrs03070
Organism: Bifidobacterium breve S27 (Prokaryotes > Bacteria > Actinomycetota > Bifidobacterium)
Derived from the reference map by orthology, which does not show that the pathway is active here.
Class: Environmental Information Processing > Membrane transport

[Genes]
- secA (BS27_1200): preprotein translocase subunit SecA [K03070; EC 7.4.2.8]
- secE (BS27_1723): preprotein translocase subunit SecE [K03073]
- secG (BS27_0998): preprotein translocase subunit SecG [K03075]
- secY (BS27_1602): preprotein translocase subunit SecY [K03076]
- ffh (BS27_0377): signal recognition particle subunit SRP54 [K03106; EC 3.6.5.4]
- ftsY (BS27_0248): fused signal recognition particle receptor [K03110]
- yajC (BS27_1017): preprotein translocase subunit YajC [K03210]
- yidC (BS27_1914): YidC/Oxa1 family membrane protein insertase [K03217]
